One subsystem of AGORA2 Pseudomonas aeruginosa B136 33, a genome-scale metabolic model of Pseudomonas aeruginosa B136 33, version 2.01: 11 reactions and 31 genes.
Reactions are grouped by the subsystem they have in other AGORA2 strains.

reaction | equation | compartment | EC | gene rule | PMID
Alanine Racemase | L-alanine <=> D-alanine | cytoplasm | 5.1.1.1 | 1280938.3.5285.peg or 1280938.3.5675.peg | -
D-alanine--D-alanine ligase (EC 6.3.2.4) | 2 D-alanine + ATP => ADP + D-Alanyl-D-alanine + H+ + phosphate | cytoplasm | 6.3.2.4 | - | -
D-Amino acid dehydrogenase | D-alanine + FAD + H2O => FADH2 + Ammonium + Pyruvate | cytoplasm | 1.4.99.1 | G655_RS28015 | -
ala-L[c]:3-oxopropanoate aminotransferase | 2-methyl-3-oxopropanoate + L-alanine <=> (S)-3-aminoisobutyric acid + Pyruvate | cytoplasm | 2.6.1.18 | G655_RS25455 or G655_RS01085 or G655_RS00670 or G655_RS28060 or G655_RS01495 | -
N-Acetyl-L-Aspartate Amidohydrolase | N-acetyl-L-aspartate(2-) + H2O => Acetate + L-aspartate | cytoplasm | 3.5.1.15 | G655_RS26035 | -
Argininosuccinate Synthase | L-aspartate + ATP + L-citrulline => AMP + N(omega)-(L-Arginino)succinate + H+ + Diphosphate | cytoplasm | 6.3.4.5 | 1280938.3.1468_23.peg | -
Argininosuccinate Lyase | N(omega)-(L-Arginino)succinate <=> L-arginine + Fumarate | cytoplasm | 4.3.2.1 | 1280938.3.1476_25.peg or 1280938.3.2406_25.peg or 1280938.3.5634_26.peg | -
Asparagine Synthase (Glutamine-Hydrolysing) | L-aspartate + ATP + L-glutamine + H2O => AMP + L-asparagine + L-glutamate + H+ + Diphosphate | cytoplasm | 6.3.5.4 | 1280938.3.1518_11.peg or 1280938.3.2990_11.peg or 1280938.3.3910_11.peg or 1280938.3.54_11.peg | -
L-Asparagine Amidohydrolase / Cyanoamino Acid Metabolism / Nitrogen Metabolism Ec:3.5.1.1 Ec:3.5.1.38 | L-asparagine + H2O => L-aspartate + Ammonium | cytoplasm | 3.5.1.38 | 1280938.3.2802_16.peg or 1280938.3.3775_15.peg | -
L-aspartase | L-aspartate => Fumarate + Ammonium | cytoplasm | 4.3.1.1 | G655_RS28660 or WP_003096822.1 or G655_RS17795 | -
Aspartate Transaminase | 2-Oxoglutarate + L-aspartate <=> L-glutamate + Oxaloacetate | cytoplasm | 2.6.1.1 | 1280938.3.272.peg or 1280938.3.3047.peg or 1280938.3.3455.peg or 1280938.3.4288.peg or 1280938.3.5333.peg or 1280938.3.5656.peg or 1280938.3.5809.peg or 1280938.3.788.peg or 1280938.3.825.peg | -

Subsystem: Alanine and aspartate metabolism